AGORA2 Enterococcus faecalis ATCC 29212: Transport, extracellular (part 1 of 2)
Organism: Enterococcus faecalis ATCC 29212
172 reactions and 187 genes.

1. 1,5-Diaminopentane (cadaverine) export
   1,5-Diaminopentane [cytosol] -> 1,5-Diaminopentane [extracellular space]

2. 2-Oxobutanoate transport via proton symport, reversible
   2-Oxobutanoate [extracellular space] + H+ [extracellular space] <-> 2-Oxobutanoate [cytosol] + H+ [cytosol]

3. 4-aminobenzoic acid transport via proton symport
   4-Aminobenzoate [extracellular space] + H+ [extracellular space] -> 4-Aminobenzoate [cytosol] + H+ [cytosol]

4. 5-Fluorouracil transport via Faciliated Diffusion
   5-Fluorouracil [extracellular space] <-> 5-Fluorouracil [cytosol]

5. Acetaldehyde Reversible Transport
   Acetaldehyde [extracellular space] <-> Acetaldehyde [cytosol]

6. N-acetylglucosamine transport via proton symport irreversible
   N-acetyl-D-glucosamine [extracellular space] + H+ [extracellular space] -> N-acetyl-D-glucosamine [cytosol] + H+ [cytosol]

7. N-Acetyl-D-glucosamine transport via PEP:Pyr PTS, EC 2.7.1.69
   N-acetyl-D-glucosamine [extracellular space] + Phosphoenolpyruvate [cytosol] -> N-acetyl-D-glucosamine 6-phosphate(2-) [cytosol] + Pyruvate [cytosol]
   Genes: BQ6123_RS02005 and unknown gene and BQ6123_RS06500 and BQ6123_RS02005

8. Transport of Pyruvate Reversible via Proton Symport
   H+ [extracellular space] + Pyruvate [extracellular space] <-> H+ [cytosol] + Pyruvate [cytosol]

9. R acetoin diffusion
   (R)-Acetoin [extracellular space] <-> (R)-Acetoin [cytosol]

10. acetate transporter
   Acetate [extracellular space] <-> Acetate [cytosol]

11. adenine transport in via proton symport
   Adenine [extracellular space] + H+ [extracellular space] -> Adenine [cytosol] + H+ [cytosol]

12. Adenosine Transport Cnt3
   Adenosine [extracellular space] + H+ [extracellular space] <-> Adenosine [cytosol] + H+ [cytosol]

13. Adenosylcobalamin transport via ABC system
   Adenosylcobalamin [extracellular space] + ATP [cytosol] + H2O [cytosol] -> Adenosylcobalamin [cytosol] + ADP [cytosol] + H+ [cytosol] + phosphate [cytosol]
   Genes: 1201292.3.200_55.peg or 1201292.3.201_56.peg

14. L-alanyl-L-aspartate transport via ABC system
   L-alanyl-L-aspartate [extracellular space] + ATP [cytosol] + H2O [cytosol] -> ADP [cytosol] + L-alanyl-L-aspartate [cytosol] + H+ [cytosol] + phosphate [cytosol]
   Genes: (BQ6123_RS11900 or BQ6123_RS05505) or (BQ6123_RS11910 or BQ6123_RS05515) or (BQ6123_RS11895 or BQ6123_RS05510) or (BQ6123_RS06020 or BQ6123_RS05530 or BQ6123_RS12955 or BQ6123_RS11915 or BQ6123_RS01995 or BQ6123_RS00105 or BQ6123_RS12015 or BQ6123_RS03365 or BQ6123_RS08130 or BQ6123_RS10965)

15. L-alanyl-L-glutamine transport via ABC system
   L-alanyl-L-glutamine [extracellular space] + ATP [cytosol] + H2O [cytosol] -> ADP [cytosol] + L-alanyl-L-glutamine [cytosol] + H+ [cytosol] + phosphate [cytosol]
   Genes: (BQ6123_RS05505 or BQ6123_RS11900) or (BQ6123_RS05515 or BQ6123_RS11910) or (BQ6123_RS11895 or BQ6123_RS05510) or (BQ6123_RS10965 or BQ6123_RS03365 or BQ6123_RS08130 or BQ6123_RS11915 or BQ6123_RS01995 or BQ6123_RS12015 or BQ6123_RS00105 or BQ6123_RS06020 or BQ6123_RS05530 or BQ6123_RS12955)

16. L-alanyl-L-glutamate transport via ABC system
   L-alanyl-L-glutamate [extracellular space] + ATP [cytosol] + H2O [cytosol] -> ADP [cytosol] + L-alanyl-L-glutamate [cytosol] + H+ [cytosol] + phosphate [cytosol]
   Genes: (BQ6123_RS11900 or BQ6123_RS05505) or (BQ6123_RS11910 or BQ6123_RS05515) or (BQ6123_RS05510 or BQ6123_RS11895) or (BQ6123_RS05530 or BQ6123_RS12955 or BQ6123_RS06020 or BQ6123_RS00105 or BQ6123_RS12015 or BQ6123_RS11915 or BQ6123_RS01995 or BQ6123_RS08130 or BQ6123_RS03365 or BQ6123_RS10965)

17. L-alanylglycine transport via ABC system
   L-alanylglycine [extracellular space] + ATP [cytosol] + H2O [cytosol] -> ADP [cytosol] + L-alanylglycine [cytosol] + H+ [cytosol] + phosphate [cytosol]
   Genes: (BQ6123_RS05505 or BQ6123_RS11900) or (BQ6123_RS11910 or BQ6123_RS05515) or (BQ6123_RS11895 or BQ6123_RS05510) or (BQ6123_RS10965 or BQ6123_RS03365 or BQ6123_RS08130 or BQ6123_RS11915 or BQ6123_RS01995 or BQ6123_RS12015 or BQ6123_RS00105 or BQ6123_RS06020 or BQ6123_RS12955 or BQ6123_RS05530)

18. L-alanyl-L-histidine transport via ABC system
   L-alanyl-L-histidine [extracellular space] + ATP [cytosol] + H2O [cytosol] -> ADP [cytosol] + L-alanyl-L-histidine [cytosol] + H+ [cytosol] + phosphate [cytosol]
   Genes: (BQ6123_RS11900 or BQ6123_RS05505) or (BQ6123_RS05515 or BQ6123_RS11910) or (BQ6123_RS05510 or BQ6123_RS11895) or (BQ6123_RS10965 or BQ6123_RS08130 or BQ6123_RS03365 or BQ6123_RS00105 or BQ6123_RS12015 or BQ6123_RS11915 or BQ6123_RS01995 or BQ6123_RS05530 or BQ6123_RS12955 or BQ6123_RS06020)

19. L-alanyl-L-leucine transport via ABC system
   L-alanyl-L-leucine [extracellular space] + ATP [cytosol] + H2O [cytosol] -> ADP [cytosol] + L-alanyl-L-leucine [cytosol] + H+ [cytosol] + phosphate [cytosol]
   Genes: (BQ6123_RS05505 or BQ6123_RS11900) or (BQ6123_RS11910 or BQ6123_RS05515) or (BQ6123_RS11895 or BQ6123_RS05510) or (BQ6123_RS10965 or BQ6123_RS08130 or BQ6123_RS03365 or BQ6123_RS12015 or BQ6123_RS00105 or BQ6123_RS11915 or BQ6123_RS01995 or BQ6123_RS12955 or BQ6123_RS05530 or BQ6123_RS06020)

20. Transport of Alanine via Pat4
   L-alanine [extracellular space] <-> L-alanine [cytosol]
   Genes: 1201292.3.100.peg

21. L-alanyl-L-threonine transport via ABC system
   L-alanyl-L-threonine [extracellular space] + ATP [cytosol] + H2O [cytosol] -> ADP [cytosol] + L-alanyl-L-threonine [cytosol] + H+ [cytosol] + phosphate [cytosol]
   Genes: (BQ6123_RS11900 or BQ6123_RS05505) or (BQ6123_RS11910 or BQ6123_RS05515) or (BQ6123_RS11895 or BQ6123_RS05510) or (BQ6123_RS10965 or BQ6123_RS08130 or BQ6123_RS03365 or BQ6123_RS12015 or BQ6123_RS00105 or BQ6123_RS11915 or BQ6123_RS01995 or BQ6123_RS12955 or BQ6123_RS05530 or BQ6123_RS06020)

22. Allatoin transport in via proton symport
   Allantoin [extracellular space] + H+ [extracellular space] <-> Allantoin [cytosol] + H+ [cytosol]
   Genes: BQ6123_RS13725 or (BQ6123_RS12765 or WP_075578773.1)

23. arbutin transport via PEP:Pyr PTS
   Arbutin [extracellular space] + Phosphoenolpyruvate [cytosol] -> Arbutin 6-phosphate [cytosol] + Pyruvate [cytosol]
   Genes: (BQ6123_RS08730 or BQ6123_RS07720 or BQ6123_RS02435) and BQ6123_RS06500 and unknown gene and (BQ6123_RS08730 or BQ6123_RS07720 or BQ6123_RS02435) and (BQ6123_RS08730 or BQ6123_RS07720 or BQ6123_RS02435)

24. L-arabinose transport via ABC system, EC 3.6.3.17
   L-arabinose [extracellular space] + ATP [cytosol] + H2O [cytosol] -> ADP [cytosol] + L-arabinose [cytosol] + H+ [cytosol] + phosphate [cytosol]
   Genes: (BQ6123_RS09895 and BQ6123_RS09890 and BQ6123_RS09900) or BQ6123_RS05370

25. L arginine transport in via proton symport
   L-arginine [extracellular space] + H+ [extracellular space] -> L-arginine [cytosol] + H+ [cytosol]

26. Y+Lat2 Utilized Transport
   L-arginine [extracellular space] + Ornithine [cytosol] <-> L-arginine [cytosol] + Ornithine [extracellular space]
   Genes: 1201292.3.2305.peg or 1201292.3.2306.peg

27. arsenobetaine transport in via ABC system
   Arsenobetaine [extracellular space] + ATP [cytosol] + H2O [cytosol] -> ADP [cytosol] + Arsenobetaine [cytosol] + H+ [cytosol] + phosphate [cytosol]
   Genes: BQ6123_RS08520 and BQ6123_RS08525 and BQ6123_RS08520

28. L-asparagine reversible transport via proton symport
   L-asparagine [extracellular space] + H+ [extracellular space] <-> L-asparagine [cytosol] + H+ [cytosol]

29. L-aspartate reversible transport via proton symport
   L-aspartate [extracellular space] + H+ [extracellular space] <-> L-aspartate [cytosol] + H+ [cytosol]

30. Calcium transport via proton antiport, irreversible
   calcium(2+) [extracellular space] + H+ [cytosol] -> calcium(2+) [cytosol] + H+ [extracellular space]

31. Cob(1)alamin transport via ABC system, EC 3.6.3.33
   ATP [cytosol] + Cob(I)alamin [extracellular space] + H2O [cytosol] -> ADP [cytosol] + Cob(I)alamin [cytosol] + H+ [cytosol] + phosphate [cytosol]
   Genes: unknown gene and BQ6123_RS02615 and BQ6123_RS02610 and BQ6123_RS02620

32. Cob(II)alamin transport via ABC system
   ATP [cytosol] + Cob(II)alamin [extracellular space] + H2O [cytosol] -> ADP [cytosol] + Cob(II)alamin [cytosol] + H+ [cytosol] + phosphate [cytosol]
   Genes: BQ6123_RS02610 and BQ6123_RS02620 and BQ6123_RS02615

33. cadmium transport out via ABC system, EC 3.6.3.3, 3.6.3.46
   ATP [cytosol] + Cadmium [cytosol] + H2O [cytosol] -> ADP [cytosol] + Cadmium [extracellular space] + H+ [cytosol] + phosphate [cytosol]
   Genes: BQ6123_RS08605 or BQ6123_RS07575 or BQ6123_RS05685 or BQ6123_RS06265 or BQ6123_RS01780

34. cellobiose transport via PEPPyr PTS
   cellobiose [extracellular space] + Phosphoenolpyruvate [cytosol] -> 6-Phospho-beta-D-glucosyl-(1,4)-D-glucose [cytosol] + Pyruvate [cytosol]
   Genes: ((BQ6123_RS02065 or BQ6123_RS00565 or BQ6123_RS05885 or BQ6123_RS04985 or BQ6123_RS07605 or WP_002384702.1 or BQ6123_RS04955 or BQ6123_RS12800) and BQ6123_RS04960) or (BQ6123_RS04990 or BQ6123_RS00560 or BQ6123_RS03260 or BQ6123_RS04965)

35. L-cysteinylglycine transport via ABC system
   ATP [cytosol] + L-cysteinylglycine [extracellular space] + H2O [cytosol] -> ADP [cytosol] + L-cysteinylglycine [cytosol] + H+ [cytosol] + phosphate [cytosol]
   Genes: (BQ6123_RS05505 or BQ6123_RS11900) or (BQ6123_RS05515 or BQ6123_RS11910) or (BQ6123_RS05510 or BQ6123_RS11895) or (BQ6123_RS10965 or BQ6123_RS03365 or BQ6123_RS08130 or BQ6123_RS01995 or BQ6123_RS11915 or BQ6123_RS00105 or BQ6123_RS12015 or BQ6123_RS06020 or BQ6123_RS12955 or BQ6123_RS05530)

36. choline transport via ABC system
   ATP [cytosol] + Choline [extracellular space] + H2O [cytosol] -> ADP [cytosol] + Choline [cytosol] + H+ [cytosol] + phosphate [cytosol]
   Genes: BQ6123_RS05725 and BQ6123_RS05730 and BQ6123_RS05735 and BQ6123_RS05740

37. Choline ABC transport
   ATP [cytosol] + Choline sulfate [extracellular space] + H2O [cytosol] -> ADP [cytosol] + Choline sulfate [cytosol] + H+ [cytosol] + phosphate [cytosol]
   Genes: BQ6123_RS05725 and BQ6123_RS05740 and BQ6123_RS05735 and BQ6123_RS05730

38. citrate transport in via proton symport
   Citrate [extracellular space] + H+ [extracellular space] -> Citrate [cytosol] + H+ [cytosol]

39. CO2 Transporter via Diffusion
   CO2 [extracellular space] <-> CO2 [cytosol]

40. cobalt transport in/out via permease (no H+)
   Co2+ [cytosol] <-> Co2+ [extracellular space]
   Genes: BQ6123_RS05130

41. L-carnitine transport via ABC system
   ATP [cytosol] + L-Carnitine [extracellular space] + H2O [cytosol] -> ADP [cytosol] + L-Carnitine [cytosol] + H+ [cytosol] + phosphate [cytosol]
   Genes: BQ6123_RS05735 and BQ6123_RS05740 and BQ6123_RS05730 and BQ6123_RS05725

42. cytosine transport in via proton symport
   cytosine [extracellular space] + H+ [extracellular space] -> cytosine [cytosol] + H+ [cytosol]
   Genes: (unknown gene and WP_010713669.1) or BQ6123_RS13725

43. Crotono-betaine ABC transport
   ATP [cytosol] + crotonobetaine [extracellular space] + H2O [cytosol] -> ADP [cytosol] + crotonobetaine [cytosol] + H+ [cytosol] + phosphate [cytosol]
   Genes: BQ6123_RS08520 and BQ6123_RS08525 and BQ6123_RS08520

44. L-cysteine reversible transport via proton symport
   L-cysteine [extracellular space] + H+ [extracellular space] <-> L-cysteine [cytosol] + H+ [cytosol]

45. Gemcitabine (2,2-difluorodeoxycytidine) Purine nucleoside ABC transporter
   ATP [cytosol] + Gemcitabine [extracellular space] + H2O [cytosol] -> ADP [cytosol] + Gemcitabine [cytosol] + H+ [cytosol] + phosphate [cytosol]
   Genes: 1201292.3.2372_22.peg or 1201292.3.2373_23.peg or 1201292.3.2377_25.peg

46. 2,2-Difluorodeoxyuridine export
   2,2-Difluorodeoxyuridine [cytosol] -> 2,2-Difluorodeoxyuridine [extracellular space]
   Genes: 1201292.3.2372_22.peg or 1201292.3.2373_23.peg or 1201292.3.2377_25.peg

47. L-Dopa/Dopamine antiport
   L-dopa [extracellular space] + Dopamine [cytosol] <-> L-dopa [cytosol] + Dopamine [extracellular space]
   Genes: 1201292.3.2186.peg

48. L-Dopa/Dopamine antiport via Na+ and proton
   L-dopa [extracellular space] + Dopamine [cytosol] + H+ [cytosol] + Sodium [extracellular space] <-> L-dopa [cytosol] + Dopamine [extracellular space] + H+ [extracellular space] + Sodium [cytosol]
   Genes: 1201292.3.2184.peg or 1201292.3.2185.peg

49. Deoxyribose transport via ABC system
   ATP [cytosol] + 2-deoxy-D-ribose [extracellular space] + H2O [cytosol] -> ADP [cytosol] + 2-deoxy-D-ribose [cytosol] + H+ [cytosol] + phosphate [cytosol]
   Genes: BQ6123_RS12580 and unknown genes

50. Ethanolamine transport in via proton symport
   Ethanolamine [extracellular space] + H+ [extracellular space] -> Ethanolamine [cytosol] + H+ [cytosol]
   Genes: BQ6123_RS02520

51. ethanol reversible transport via proton symport
   Ethanol [extracellular space] + H+ [extracellular space] <-> Ethanol [cytosol] + H+ [cytosol]

52. 5-fluorocytosine transport via Faciliated Diffusion
   5-Fluorocytosine [extracellular space] <-> 5-Fluorocytosine [cytosol]

53. iron (II) transport via ABC system
   ATP [cytosol] + Fe2+ [extracellular space] + H2O [cytosol] -> ADP [cytosol] + Fe2+ [cytosol] + H+ [cytosol] + phosphate [cytosol]
   Genes: WP_002364927.1 or BQ6123_RS06970

54. iron (III) transport via ABC system, EC 3.6.3.30
   ATP [cytosol] + Fe3+ [extracellular space] + H2O [cytosol] -> ADP [cytosol] + Fe3+ [cytosol] + H+ [cytosol] + phosphate [cytosol]

55. Ferrichrome transport via ABC module
   ATP [cytosol] + Ferrichrome [extracellular space] + H2O [cytosol] -> ADP [cytosol] + Ferrichrome [cytosol] + H+ [cytosol] + phosphate [cytosol]
   Genes: (BQ6123_RS12005 and BQ6123_RS12010 and (BQ6123_RS11995 or BQ6123_RS12000)) or (BQ6123_RS10520 and unknown genes

56. Folate Transport by ABCa11
   ATP [cytosol] + Folate [cytosol] + H2O [cytosol] -> ADP [cytosol] + Folate [extracellular space] + H+ [cytosol] + phosphate [cytosol]
   Genes: 1201292.3.2004_25.peg

57. Folate secretion
   Folate [cytosol] -> Folate [extracellular space]

58. formate transport in via proton symport
   Formate [extracellular space] + H+ [extracellular space] <-> Formate [cytosol] + H+ [cytosol]
   Genes: BQ6123_RS13095 or BQ6123_RS01710

59. D-fructose transport via PEP:Pyr PTS
   D-Fructose [extracellular space] + Phosphoenolpyruvate [cytosol] -> D-Fructose 1-phosphate [cytosol] + Pyruvate [cytosol]
   Genes: BQ6123_RS06465 and BQ6123_RS06465 and BQ6123_RS06465 and BQ6123_RS06500 and unknown gene

60. Transport of D-Fructose via Uniport
   D-Fructose [extracellular space] <-> D-Fructose [cytosol]

61. Galactitol transport via PEP:Pyr PTS
   galactitol [extracellular space] + Phosphoenolpyruvate [cytosol] -> Galactitol 1-phosphate [cytosol] + Pyruvate [cytosol]
   Genes: unknown genes and BQ6123_RS06500 and unknown genes

62. D-galactose transport via ABC system, EC 3.6.3.17
   ATP [cytosol] + D-Galactose [extracellular space] + H2O [cytosol] -> ADP [cytosol] + D-Galactose [cytosol] + H+ [cytosol] + phosphate [cytosol]

63. D-glucosamine transport via PEP:Pyr PTS
   D-Glucosamine [extracellular space] + Phosphoenolpyruvate [cytosol] -> D-Glucosamine 6-phosphate [cytosol] + Pyruvate [cytosol]
   Genes: unknown gene and BQ6123_RS06500

64. gbbtn[c] ABC transport
   ATP [cytosol] + gamma-butyrobetaine [extracellular space] + H2O [cytosol] -> ADP [cytosol] + gamma-butyrobetaine [cytosol] + H+ [cytosol] + phosphate [cytosol]
   Genes: BQ6123_RS08520 and BQ6123_RS08525 and BQ6123_RS08520

65. D-gluconate transport via proton symport, reversible
   D-gluconate [extracellular space] + H+ [extracellular space] <-> D-gluconate [cytosol] + H+ [cytosol]

66. D-glucose transport via ABC system, EC 3.6.3.17
   ATP [cytosol] + D-glucose [extracellular space] + H2O [cytosol] -> ADP [cytosol] + D-glucose [cytosol] + H+ [cytosol] + phosphate [cytosol]
   Genes: (BQ6123_RS09900 and BQ6123_RS09895 and BQ6123_RS09890) or BQ6123_RS05370

67. D-glucose transport via PEP:Pyr PTS
   D-glucose [extracellular space] + Phosphoenolpyruvate [cytosol] -> D-Glucose 6-phosphate [cytosol] + Pyruvate [cytosol]
   Genes: (BQ6123_RS09345 and unknown genes and BQ6123_RS06500 and unknown gene and BQ6123_RS09345 and unknown gene) or ((BQ6123_RS11120 or BQ6123_RS05275) and (BQ6123_RS05275 or BQ6123_RS11120))

68. L-glutamate transport via proton symport, reversible
   L-glutamate [extracellular space] + H+ [extracellular space] <-> L-glutamate [cytosol] + H+ [cytosol]
   Genes: BQ6123_RS07410

69. Glycyl-L-asparagine transport via ABC system
   ATP [cytosol] + Glycyl-L-asparagine [extracellular space] + H2O [cytosol] -> ADP [cytosol] + Glycyl-L-asparagine [cytosol] + H+ [cytosol] + phosphate [cytosol]
   Genes: (BQ6123_RS05505 or BQ6123_RS11900) or (BQ6123_RS11910 or BQ6123_RS05515) or (BQ6123_RS11895 or BQ6123_RS05510) or (BQ6123_RS01995 or BQ6123_RS11915 or BQ6123_RS00105 or BQ6123_RS12015 or BQ6123_RS06020 or BQ6123_RS05530 or BQ6123_RS12955 or BQ6123_RS10965 or BQ6123_RS03365 or BQ6123_RS08130)

70. Glycyl-L-aspartate transport via ABC system
   ATP [cytosol] + Glycyl-L-aspartate [extracellular space] + H2O [cytosol] -> ADP [cytosol] + Glycyl-L-aspartate [cytosol] + H+ [cytosol] + phosphate [cytosol]
   Genes: (BQ6123_RS11900 or BQ6123_RS05505) or (BQ6123_RS05515 or BQ6123_RS11910) or (BQ6123_RS05510 or BQ6123_RS11895) or (BQ6123_RS01995 or BQ6123_RS11915 or BQ6123_RS12015 or BQ6123_RS00105 or BQ6123_RS06020 or BQ6123_RS05530 or BQ6123_RS12955 or BQ6123_RS10965 or BQ6123_RS03365 or BQ6123_RS08130)

71. Glycine betaine transport via ABC system
   ATP [cytosol] + glycine betaine [extracellular space] + H2O [cytosol] -> ADP [cytosol] + glycine betaine [cytosol] + H+ [cytosol] + phosphate [cytosol]
   Genes: (BQ6123_RS08520 and BQ6123_RS08525 and BQ6123_RS08520) or BQ6123_RS06685 or BQ6123_RS06680 or BQ6123_RS08525

72. Gly-Cys ABC transporter
   ATP [cytosol] + Gly-Cys [extracellular space] + H2O [cytosol] -> ADP [cytosol] + Gly-Cys [cytosol] + H+ [cytosol] + phosphate [cytosol]
   Genes: (BQ6123_RS05505 or BQ6123_RS11900) or (BQ6123_RS11910 or BQ6123_RS05515) or (BQ6123_RS11895 or BQ6123_RS05510) or (BQ6123_RS00105 or BQ6123_RS12015 or BQ6123_RS01995 or BQ6123_RS11915 or BQ6123_RS05530 or BQ6123_RS12955 or BQ6123_RS06020 or BQ6123_RS10965 or BQ6123_RS08130 or BQ6123_RS03365)

73. Glycerol Transport via Channel
   Glycerol [cytosol] <-> Glycerol [extracellular space]
   Genes: WP_002381763.1 or BQ6123_RS03815 or BQ6123_RS03595 or WP_002357197.1

74. Glycyl-L-glutamine transport via ABC system
   ATP [cytosol] + Glycyl-L-glutamine [extracellular space] + H2O [cytosol] -> ADP [cytosol] + Glycyl-L-glutamine [cytosol] + H+ [cytosol] + phosphate [cytosol]
   Genes: (BQ6123_RS11900 or BQ6123_RS05505) or (BQ6123_RS11910 or BQ6123_RS05515) or (BQ6123_RS11895 or BQ6123_RS05510) or (BQ6123_RS10965 or BQ6123_RS08130 or BQ6123_RS03365 or BQ6123_RS00105 or BQ6123_RS12015 or BQ6123_RS11915 or BQ6123_RS01995 or BQ6123_RS12955 or BQ6123_RS05530 or BQ6123_RS06020)

75. Glycyl-L-glutamate transport via ABC system
   ATP [cytosol] + Glycyl-L-glutamate [extracellular space] + H2O [cytosol] -> ADP [cytosol] + Glycyl-L-glutamate [cytosol] + H+ [cytosol] + phosphate [cytosol]
   Genes: (BQ6123_RS11900 or BQ6123_RS05505) or (BQ6123_RS05515 or BQ6123_RS11910) or (BQ6123_RS11895 or BQ6123_RS05510) or (BQ6123_RS12955 or BQ6123_RS05530 or BQ6123_RS06020 or BQ6123_RS00105 or BQ6123_RS12015 or BQ6123_RS11915 or BQ6123_RS01995 or BQ6123_RS08130 or BQ6123_RS03365 or BQ6123_RS10965)

76. Transport of Glycylleucine by the Apical Pept1 Amino Acid Transporters
   Glycylleucine [extracellular space] + H+ [extracellular space] -> Glycylleucine [cytosol] + H+ [cytosol]
   Genes: (BQ6123_RS05505 or BQ6123_RS11900) or (BQ6123_RS11910 or BQ6123_RS05515) or (BQ6123_RS05510 or BQ6123_RS11895) or (BQ6123_RS08130 or BQ6123_RS03365 or BQ6123_RS10965 or BQ6123_RS12955 or BQ6123_RS05530 or BQ6123_RS06020 or BQ6123_RS12015 or BQ6123_RS00105 or BQ6123_RS01995 or BQ6123_RS11915)

77. Glycyl-L-methionine transport via ABC system
   ATP [cytosol] + Glycyl-L-methionine [extracellular space] + H2O [cytosol] -> ADP [cytosol] + Glycyl-L-methionine [cytosol] + H+ [cytosol] + phosphate [cytosol]
   Genes: (BQ6123_RS11900 or BQ6123_RS05505) or (BQ6123_RS05515 or BQ6123_RS11910) or (BQ6123_RS11895 or BQ6123_RS05510) or (BQ6123_RS06020 or BQ6123_RS05530 or BQ6123_RS12955 or BQ6123_RS11915 or BQ6123_RS01995 or BQ6123_RS00105 or BQ6123_RS12015 or BQ6123_RS03365 or BQ6123_RS08130 or BQ6123_RS10965)

78. Glycyl-L-phenylalanine transport via ABC system
   ATP [cytosol] + Glycylphenylalanine [extracellular space] + H2O [cytosol] -> ADP [cytosol] + Glycylphenylalanine [cytosol] + H+ [cytosol] + phosphate [cytosol]
   Genes: (BQ6123_RS05505 or BQ6123_RS11900) or (BQ6123_RS11910 or BQ6123_RS05515) or (BQ6123_RS11895 or BQ6123_RS05510) or (BQ6123_RS06020 or BQ6123_RS12955 or BQ6123_RS05530 or BQ6123_RS01995 or BQ6123_RS11915 or BQ6123_RS12015 or BQ6123_RS00105 or BQ6123_RS03365 or BQ6123_RS08130 or BQ6123_RS10965)